C_comes (behzadk/ParaGEM): Aromatic Compound degradation
Organism: an organism or community that the file does not name
4 reactions.
The model file names no subsystems; reactions are grouped by the subsystem or pathway that their identifiers have in BiGG, VMH, KEGG or MetaCyc, so a group may be only a fragment of its pathway.

reaction | equation | compartment | EC | gene rule | PMID
Benzoate CoA ligase | ATP + CoA + 4 H+ + Benzoate → AMP + Diphosphate + Benzoyl-CoA | cytosol | 6.2.1.25 | - | -
Benzoylsuccinyl-CoA thiolase | CoA + 4 H+ + O-Succinylbenzoyl-CoA ⇌ Succinyl-CoA + Benzoyl-CoA | cytosol | - | - | -
Succinyl:4-hydroxybenzoate CoA transferase | 4-Hydroxybenzoate + Succinyl-CoA ⇌ Succinate + 4 hydroxybenoyl CoA | cytosol | - | - | -
4-hydroxybenzoylCoA reducatse | 6 H+ + 4 hydroxybenoyl CoA + Ferredoxin (reduced form 4:2) → H2O + Benzoyl-CoA + Ferredoxin (oxidized form 4:2) | cytosol | - | - | -